One subsystem of MegaModel for ASV00071;seqs=462564;samples=479 from 1 members (ModelSEED/MicrobiomeNotebooks), a genome-scale metabolic model of Coprococcus comes ATCC 27758: 6 reactions and 7 genes.
The model file names no subsystems; reactions are grouped by the subsystem or pathway that their identifiers have in BiGG, VMH, KEGG or MetaCyc, so a group may be only a fragment of its pathway.

1. Phosphoserine Transaminase, EC 2.6.1.52
   3-phosphonatooxypyruvate(3-) + L-glutamate -> O-Phospho-L-serine + 2-Oxoglutarate  (cytosol)
   Genes: 470146.3.2927_2.peg or 470146.3.2928_2.peg

2. Phosphoserine Phosphatase (L-Serine), EC 3.1.3.3
   Water + O-Phospho-L-serine -> hydrogenphosphate + L-serine  (cytosol)
   Genes: 470146.3.108_4.peg

3. Glycine Hydroxymethyltransferase, Reversible, EC 2.1.2.1
   L-serine + 5,6,7,8-Tetrahydrofolate <-> Glycine + Water + 5,10-Methylenetetrahydrofolate  (cytosol)
   Genes: 470146.3.1625.peg

4. glycine C-acetyltransferase, EC 2.3.1.29
   Acetyl-CoA + Glycine <-> L-2-amino-3-oxobutanoic acid + Coenzyme A  (cytosol)
   Genes: 470146.3.1457_4.peg

5. d_Serine deaminase, EC 4.3.1.18
   D-serine -> Ammonium + Pyruvate  (cytosol)
   Genes: 470146.3.peg.1265

6. L-threonine dehydrogenase, EC 1.1.1.103
   Nicotinamide adenine dinucleotide + L-threonine -> L-2-amino-3-oxobutanoic acid + proton + Nicotinamide adenine dinucleotide - reduced  (cytosol)
   Genes: 470146.3.1458.peg

Genes: 470146.3.1625.peg, 470146.3.1457_4.peg, 470146.3.2927_2.peg, 470146.3.2928_2.peg, 470146.3.108_4.peg, 470146.3.peg.1265, 470146.3.1458.peg

Subsystem: Glycine and Serine Metabolism